ZS_bin_21_pep (JianfengLiu1/Biohydrogen_GEMs_iMeta): Transport
Organism: an organism or community that the file does not name
76 reactions and 51 genes.
The model file names no subsystems; reactions are grouped by the subsystem or pathway that their identifiers have in BiGG, VMH, KEGG or MetaCyc, so a group may be only a fragment of its pathway.

- 3 AMP [extracellular space] + H+ [extracellular space] -> 3 AMP [cytosol] + H+ [cytosol]. 3  AMP transport inout via proton symport, no gene assigned. MetaNetX MNXR94856.
- Guanosine 3 phosphate [extracellular space] + H+ [extracellular space] -> Guanosine 3 phosphate [cytosol] + H+ [cytosol]. Guanosine 3  phsophate transport inout via proton symport, no gene assigned. MetaNetX MNXR94867.
- 3 UMP [extracellular space] + H+ [extracellular space] -> 3 UMP [cytosol] + H+ [cytosol]. 3  UMP transport in via proton symport, no gene assigned. MetaNetX MNXR94982.
- L Arabinitol [extracellular space] <-> L Arabinitol [cytosol]. L arabinitol transport via passive diffusion, no gene assigned. MetaNetX MNXR95190.
- Acetoacetate [extracellular space] <-> Acetoacetate [cytosol]. Acetoacetate transport (transport mechanism unknown - evidence from biolog data), no gene assigned.
- Acetate [cytosol] + H+ [extracellular space] -> Acetate [extracellular space] + H+ [cytosol]. Acetate reversible transport via proton symport, no gene assigned.
- L-Alanine [extracellular space] + ATP [cytosol] + H2O [cytosol] -> ADP [cytosol] + L-Alanine [cytosol] + H+ [cytosol] + Phosphate [cytosol]. L-alanine transport via ABC system, encoded by ZS_bin_21_GM000483 or ZS_bin_21_GM000484 or ZS_bin_21_GM000567 or (ZS_bin_21_GM000074 and ZS_bin_21_GM000075 and ZS_bin_21_GM000607). MetaNetX MNXR95703.
- L-Arabinose [extracellular space] + ATP [cytosol] + H2O [cytosol] -> ADP [cytosol] + L-Arabinose [cytosol] + H+ [cytosol] + Phosphate [cytosol]. L-arabinose transport via ABC system (EC 3.6.3.17), encoded by ZS_bin_21_GM000034. MetaNetX MNXR95935.
- L-Arabinose [extracellular space] + H+ [extracellular space] -> L-Arabinose [cytosol] + H+ [cytosol]. L-arabinose transport via proton symport, encoded by ZS_bin_21_GM000062. MetaNetX MNXR95936.
- L-Aspartate [extracellular space] + ATP [cytosol] + H2O [cytosol] -> ADP [cytosol] + L-Aspartate [cytosol] + H+ [cytosol] + Phosphate [cytosol]. L-aspartate transport via ABC system (EC 3.6.3.21), encoded by ZS_bin_21_GM000483 or ZS_bin_21_GM000484 or ZS_bin_21_GM000567 or (ZS_bin_21_GM000483 and ZS_bin_21_GM000484). Rhea 29039, 29040; MetaNetX MNXR96103.
- Beta-Alanine [extracellular space] + H+ [extracellular space] -> Beta-Alanine [cytosol] + H+ [cytosol]. Beta Alanine transport in via proton symport, no gene assigned. Rhea 29459, 29460; MetaNetX MNXR96212.
- ATP [cytosol] + Calcium [cytosol] + H2O [cytosol] -> ADP [cytosol] + Calcium [extracellular space] + H+ [cytosol] + Phosphate [cytosol]. Calcium efflux  via ABC system (EC 3.6.3.8), encoded by ZS_bin_21_GM000774. Rhea 18105, 18106; MetaNetX MNXR96435.
- ATP [cytosol] + Cadmium [cytosol] + H2O [cytosol] -> ADP [cytosol] + Cadmium [extracellular space] + H+ [cytosol] + Phosphate [cytosol]. Cadmium transport out via ABC system (EC 3.6.3.3, 3.6.3.46), encoded by ZS_bin_21_GM000150. Rhea 12132, 12133; MetaNetX MNXR96495.
- Cadmium [cytosol] + H+ [extracellular space] + Potassium [extracellular space] -> Cadmium [extracellular space] + H+ [cytosol] + Potassium [cytosol]. Cadminum transport out via antiport, encoded by ZS_bin_21_GM000554. MetaNetX MNXR96498.
- Potassium [extracellular space] <-> Potassium [cytosol]. Potassium transport via uniport (facilitated diffusion), encoded by ZS_bin_21_GM000730. Rhea 29463, 29464; MetaNetX MNXR100950.
- Citrate [extracellular space] + H+ [extracellular space] + Manganese [extracellular space] -> Citrate [cytosol] + H+ [cytosol] + Manganese [cytosol]. Citrate transport in via Mn complex, no gene assigned. MetaNetX MNXR96741.
- 2 H+ [cytosol] + Manganese [extracellular space] <-> 2 H+ [extracellular space] + Manganese [cytosol]. Mn2t, no gene assigned.
- ATP [cytosol] + L-Cystathionine [extracellular space] + H2O [cytosol] -> ADP [cytosol] + L-Cystathionine [cytosol] + H+ [cytosol] + Phosphate [cytosol]. L cystine transport via ABC system, no gene assigned. MetaNetX MNXR97023.
- ATP [cytosol] + L-Cysteine [extracellular space] + H2O [cytosol] -> ADP [cytosol] + L-Cysteine [cytosol] + H+ [cytosol] + Phosphate [cytosol]. L-cysteine transport via ABC system (EC 3.6.3.21), encoded by ZS_bin_21_GM000323 or ZS_bin_21_GM000483 or ZS_bin_21_GM000484 or ZS_bin_21_GM000567. Rhea 29783, 29784; MetaNetX MNXR97025.
- Chloride [extracellular space] <-> Chloride [cytosol]. Major Facilitator(MFS) TCDB:2.A.1.14.6, no gene assigned. Rhea 29823, 29824; MetaNetX MNXR96797.
- Diacetyl [cytosol] <-> Diacetyl [extracellular space]. Diacetyl diffusion, no gene assigned.
- ATP [cytosol] + Cys Gly [extracellular space] + H2O [cytosol] -> ADP [cytosol] + Cys Gly [cytosol] + H+ [cytosol] + Phosphate [cytosol]. Dipeptide transport via ABC system  cgly, encoded by ZS_bin_21_GM000518. MetaNetX MNXR96656.
- DTMP [extracellular space] + H+ [extracellular space] -> DTMP [cytosol] + H+ [cytosol]. DTMP transport inout via proton symport, no gene assigned. MetaNetX MNXR97805.
- D-Fructose 6-phosphate [extracellular space] <-> D-Fructose 6-phosphate [cytosol]. Fructose 6-phosphate transport via diffusion (extracellular to cytoplasm), no gene assigned.
- ATP [cytosol] + Fe2+ [extracellular space] + H2O [cytosol] -> ADP [cytosol] + Fe2+ [cytosol] + H+ [cytosol] + Phosphate [cytosol]. Iron (II) transport via ABC system, encoded by ZS_bin_21_GM001108. MetaNetX MNXR99504.
- ATP [cytosol] + Iron (Fe3+) [extracellular space] + H2O [cytosol] -> ADP [cytosol] + Iron (Fe3+) [cytosol] + H+ [cytosol] + Phosphate [cytosol]. Iron (III) transport via ABC system (EC 3.6.3.30), encoded by ZS_bin_21_GM001010. Rhea 12332, 12333; MetaNetX MNXR99525.
- Iron (Fe3+) [extracellular space] <-> Iron (Fe3+) [cytosol]. FEexchange, no gene assigned.
- Folate [extracellular space] + H+ [extracellular space] -> Folate [cytosol] + H+ [cytosol]. Folate transport via proton simport, no gene assigned. MetaNetX MNXR99612.
- D-Galactose [extracellular space] + H+ [extracellular space] -> D-Galactose [cytosol] + H+ [cytosol]. D galactose transport in via proton symport, encoded by ZS_bin_21_GM000361. Rhea 29019, 29020; MetaNetX MNXR100026.
- ATP [cytosol] + D-Glucose [extracellular space] + H2O [cytosol] -> ADP [cytosol] + D-Glucose [cytosol] + H+ [cytosol] + Phosphate [cytosol]. D-glucose transport via ABC system (EC 3.6.3.17), encoded by ZS_bin_21_GM000034 or ZS_bin_21_GM000410 or (ZS_bin_21_GM000062 and ZS_bin_21_GM000410). MetaNetX MNXR100236.
- ATP [cytosol] + L-Glutamine [extracellular space] + H2O [cytosol] -> ADP [cytosol] + L-Glutamine [cytosol] + H+ [cytosol] + Phosphate [cytosol]. L-glutamine transport via ABC system (EC 3.6.3.21), encoded by ZS_bin_21_GM000323 or ZS_bin_21_GM000483 or ZS_bin_21_GM000484 or ZS_bin_21_GM000567 or ZS_bin_21_GM000568. Rhea 29895, 29896; MetaNetX MNXR100258.
- ATP [cytosol] + L-Glutamate [extracellular space] + H2O [cytosol] -> ADP [cytosol] + L-Glutamate [cytosol] + H+ [cytosol] + Phosphate [cytosol]. L-glutamate transport via ABC system (EC 3.6.3.21), encoded by ZS_bin_21_GM000483 or ZS_bin_21_GM000484 or ZS_bin_21_GM000567 or (ZS_bin_21_GM000483 and ZS_bin_21_GM000484). Rhea 29035, 29036; MetaNetX MNXR100299.
- ATP [cytosol] + Glycine betaine [extracellular space] + H2O [cytosol] -> ADP [cytosol] + Glycine betaine [cytosol] + H+ [cytosol] + Phosphate [cytosol]. Glycine betaine transport via ABC system, encoded by ZS_bin_21_GM000055. Rhea 32783, 32784; MetaNetX MNXR100314.
- ATP [cytosol] + Glycerol 3-phosphate [extracellular space] + H2O [cytosol] -> ADP [cytosol] + Glycerol 3-phosphate [cytosol] + H+ [cytosol] + Phosphate [cytosol]. Sn-Glycerol 3-phosphate transport via ABC system (EC 3.6.3.20), encoded by ZS_bin_21_GM000034 or ZS_bin_21_GM000410. Rhea 21668, 21669; MetaNetX MNXR100320.
- ATP [cytosol] + Reduced glutathione [extracellular space] + H2O [cytosol] -> ADP [cytosol] + Reduced glutathione [cytosol] + H+ [cytosol] + Phosphate [cytosol]. Glutathione transport, encoded by ZS_bin_21_GM000323 or ZS_bin_21_GM000484 or ZS_bin_21_GM000517.
- Hydrogen sulfide [cytosol] <-> Hydrogen sulfide [extracellular space]. H2s transport (diffusion), spontaneous (no gene). MetaNetX MNXR100494.
- ATP [cytosol] + H2O [cytosol] + L-Histidine [extracellular space] -> ADP [cytosol] + H+ [cytosol] + L-Histidine [cytosol] + Phosphate [cytosol]. L-histidine transport via ABC system (EC 3.6.3.21), encoded by ZS_bin_21_GM000323 or ZS_bin_21_GM000483 or ZS_bin_21_GM000484 or ZS_bin_21_GM000567. Rhea 29891, 29892; MetaNetX MNXR100644.
- ATP [cytosol] + H2O [cytosol] + L-Isoleucine [extracellular space] -> ADP [cytosol] + H+ [cytosol] + L-Isoleucine [cytosol] + Phosphate [cytosol]. L-isoleucine transport via ABC system, encoded by ZS_bin_21_GM000483 or ZS_bin_21_GM000484 or ZS_bin_21_GM000567 or (ZS_bin_21_GM000074 and ZS_bin_21_GM000075 and ZS_bin_21_GM000607). Rhea 29819, 29820; MetaNetX MNXR100821.
- L-Lactate [extracellular space] <-> L-Lactate [cytosol]. LACLt2, no gene assigned.
- ATP [cytosol] + H2O [cytosol] + L-Leucine [extracellular space] -> ADP [cytosol] + H+ [cytosol] + L-Leucine [cytosol] + Phosphate [cytosol]. L-leucine transport via ABC system, encoded by ZS_bin_21_GM000483 or ZS_bin_21_GM000484 or ZS_bin_21_GM000567 or (ZS_bin_21_GM000074 and ZS_bin_21_GM000075 and ZS_bin_21_GM000607). Rhea 29807, 29808; MetaNetX MNXR101054.
- H+ [extracellular space] + Lipoate [extracellular space] -> H+ [cytosol] + Lipoate [cytosol]. Lipoate transport via proton symport, no gene assigned.
- ATP [cytosol] + H2O [cytosol] + Maltoheptaose [extracellular space] -> ADP [cytosol] + H+ [cytosol] + Maltoheptaose [cytosol] + Phosphate [cytosol]. MALTHPabc, encoded by ZS_bin_21_GM000410. MetaNetX MNXR101352.
- ATP [cytosol] + H2O [cytosol] + Maltohexaose [extracellular space] -> ADP [cytosol] + H+ [cytosol] + Maltohexaose [cytosol] + Phosphate [cytosol]. Maltohexaose transport via ABC system, encoded by ZS_bin_21_GM001058. MetaNetX MNXR101353.
- ATP [cytosol] + H2O [cytosol] + Maltotriose [extracellular space] -> ADP [cytosol] + H+ [cytosol] + Maltotriose [cytosol] + Phosphate [cytosol]. Maltotriose transport via ABC system (EC 3.6.3), encoded by ZS_bin_21_GM001058. MetaNetX MNXR101358.
- ATP [cytosol] + H2O [cytosol] + Maltose [extracellular space] -> ADP [cytosol] + H+ [cytosol] + Maltose [cytosol] + Phosphate [cytosol]. Maltose transport via ABC system (EC 3.6.3.19), encoded by ZS_bin_21_GM000034 or ZS_bin_21_GM000410 or ZS_bin_21_GM001058 or (ZS_bin_21_GM000062 and ZS_bin_21_GM000410) or (ZS_bin_21_GM000407 and ZS_bin_21_GM000408). Rhea 22132, 22133; MetaNetX MNXR101362.
- Melibiose [extracellular space] <-> Melibiose [cytosol]. Melibiose transport (transport mechanism unknown - evidence from biolog data), no gene assigned.
- ATP [cytosol] + H2O [cytosol] + D-Methionine [extracellular space] -> ADP [cytosol] + H+ [cytosol] + D-Methionine [cytosol] + Phosphate [cytosol]. D-methionine transport via ABC system, encoded by ZS_bin_21_GM000158 or ZS_bin_21_GM000172 or ZS_bin_21_GM000915. Rhea 29767, 29768; MetaNetX MNXR101472.
- ATP [cytosol] + H2O [cytosol] + L Methionine S oxide [extracellular space] -> ADP [cytosol] + H+ [cytosol] + L Methionine S oxide [cytosol] + Phosphate [cytosol]. L methionine S oxide transport via ABC system, encoded by ZS_bin_21_GM000172. MetaNetX MNXR101482.
- ATP [cytosol] + H2O [cytosol] + L-Methionine [extracellular space] -> ADP [cytosol] + H+ [cytosol] + L-Methionine [cytosol] + Phosphate [cytosol]. L-methionine transport via ABC system, encoded by ZS_bin_21_GM000158 or ZS_bin_21_GM000172 or ZS_bin_21_GM000483 or ZS_bin_21_GM000484 or ZS_bin_21_GM000567. Rhea 29779, 29780; MetaNetX MNXR101489.
- Magnesium [cytosol] <-> Magnesium [extracellular space]. Magnesium transport in/out via permease (no H+), encoded by ZS_bin_21_GM000018. Rhea 29827, 29828; MetaNetX MNXR101507.
- 4 H+ [cytosol] + Sodium [cytosol] + NADH [cytosol] + Ubiquinone-8 [cytosol] -> 3 H+ [periplasm] + Sodium [periplasm] + NAD+ [cytosol] + Ubiquinol-8 [cytosol]. NADH: quinone oxidoreductas, NQR-type, encoded by ZS_bin_21_GM000315 and ZS_bin_21_GM000316 and ZS_bin_21_GM000317. MetaNetX MNXR101878.
- ATP [cytosol] + H2O [cytosol] + Phosphate [extracellular space] -> ADP [cytosol] + H+ [cytosol] + 2 Phosphate [cytosol]. Phosphate transport via ABC system (EC 3.6.3.27), encoded by ZS_bin_21_GM000856 or ZS_bin_21_GM000857 or (ZS_bin_21_GM000857 and ZS_bin_21_GM000858 and ZS_bin_21_GM000859 and ZS_bin_21_GM000860). Rhea 24440, 24441; MetaNetX MNXR102870.
- H2O [cytosol] + Sodium [cytosol] + Diphosphate [cytosol] -> H+ [cytosol] + Sodium [extracellular space] + 2 Phosphate [cytosol]. Inorganic diphosphatase (sodium translocation), encoded by ZS_bin_21_GM000298. MetaNetX MNXR103072.
- Propanoyl phosphate [extracellular space] <-> Propanoyl phosphate [cytosol]. Propanoyl phosphate transport (transport mechanism unknown - evidence from biolog data), no gene assigned.
- ATP [cytosol] + H2O [cytosol] + L-Proline [extracellular space] -> ADP [cytosol] + H+ [cytosol] + Phosphate [cytosol] + L-Proline [cytosol]. L-proline transport via ABC system, encoded by ZS_bin_21_GM000055 or ZS_bin_21_GM000483 or ZS_bin_21_GM000484 or ZS_bin_21_GM000567. Rhea 29815, 29816; MetaNetX MNXR103210.
- H+ [extracellular space] + O-Phospho-L-serine [extracellular space] -> H+ [cytosol] + O-Phospho-L-serine [cytosol]. O Phospho L serine transport in via proton symport, no gene assigned. MetaNetX MNXR103245.
- Quinate [extracellular space] <-> Quinate [cytosol]. Quinate transport (transport mechanism unknown - evidence from biolog data), no gene assigned.
- H+ [extracellular space] + Riboflavin C17H20N4O6 [extracellular space] -> H+ [cytosol] + Riboflavin C17H20N4O6 [cytosol]. Riboflavin transport in via proton symport, encoded by ZS_bin_21_GM001051. MetaNetX MNXR104030.
- L-tartrate [extracellular space] <-> L-tartrate [cytosol]. L-tartrate transport (transport mechanism unknown - evidence from biolog data), no gene assigned.
- ATP [cytosol] + H2O [cytosol] + Taurine [extracellular space] -> ADP [cytosol] + H+ [cytosol] + Phosphate [cytosol] + Taurine [cytosol]. Taurine transport via ABC system (EC 3.6.3.36), encoded by ZS_bin_21_GM000381 or ZS_bin_21_GM000382 or ZS_bin_21_GM000383 or (ZS_bin_21_GM000731 and ZS_bin_21_GM000732 and ZS_bin_21_GM000733). Rhea 14613, 14614; MetaNetX MNXR104732.
- ATP [cytosol] + H2O [cytosol] + Trehalose [extracellular space] -> ADP [cytosol] + H+ [cytosol] + Phosphate [cytosol] + Trehalose [cytosol]. Trehalose  transport via ABC system, encoded by ZS_bin_21_GM000410. MetaNetX MNXR104930.
- ATP [cytosol] + H2O [cytosol] + L-Valine [extracellular space] -> ADP [cytosol] + H+ [cytosol] + Phosphate [cytosol] + L-Valine [cytosol]. L-valine transport via ABC system, encoded by ZS_bin_21_GM000483 or ZS_bin_21_GM000484 or ZS_bin_21_GM000567 or (ZS_bin_21_GM000074 and ZS_bin_21_GM000075 and ZS_bin_21_GM000607). Rhea 29803, 29804; MetaNetX MNXR105187.
- ATP [cytosol] + H2O [cytosol] + D-Xylose [extracellular space] -> ADP [cytosol] + H+ [cytosol] + Phosphate [cytosol] + D-Xylose [cytosol]. D-xylose transport via ABC system, encoded by ZS_bin_21_GM000518 and ZS_bin_21_GM000519. Rhea 29899, 29900; MetaNetX MNXR105268.
- H+ [extracellular space] + D-Xylose [extracellular space] -> H+ [cytosol] + D-Xylose [cytosol]. D-xylose transport in via proton symport, encoded by ZS_bin_21_GM000062. Rhea 28959, 28960; MetaNetX MNXR105271.
- H+ [extracellular space] + Potassium [extracellular space] + Zinc [cytosol] -> H+ [cytosol] + Potassium [cytosol] + Zinc [extracellular space]. Zinc transport out via antiport, encoded by ZS_bin_21_GM000554. MetaNetX MNXR105279.
- Diphosphate [extracellular space] + H+ [extracellular space] -> Diphosphate [cytosol] + H+ [cytosol]. ADD_xyl, no gene assigned.
- Phosphate [extracellular space] <-> Phosphate [cytosol]. PIexchange, no gene assigned.
- D-Fructose [extracellular space] + Phosphoenolpyruvate [cytosol] -> D-Fructose 1-phosphate [cytosol] + Pyruvate [cytosol]. D-fructose transport via PEP:Pyr PTS, no gene assigned.
- R Acetoin [extracellular space] + ATP [cytosol] + H2O [cytosol] -> R Acetoin [cytosol] + ADP [cytosol] + H+ [cytosol] + Phosphate [cytosol]. Acetoin transport via ABC system, encoded by ZS_bin_21_GM000399 or ZS_bin_21_GM000456. MetaNetX MNXR95424.
- R Acetoin [cytosol] + ATP [cytosol] + H2O [cytosol] -> R Acetoin [extracellular space] + ADP [cytosol] + H+ [cytosol] + Phosphate [cytosol]. Acetoin efflux  via ABC system, encoded by ZS_bin_21_GM000399. MetaNetX MNXR95425.
- Co2+ [cytosol] <-> Co2+ [extracellular space]. Cobalt (Co+2) transport via diffusion (extracellular to cytoplasm), no gene assigned. Rhea 28578, 28579; MetaNetX MNXR96821.
- ATP [cytosol] + Co2+ [extracellular space] + H2O [cytosol] -> ADP [cytosol] + Co2+ [cytosol] + H+ [cytosol] + Phosphate [cytosol]. Cobalt transport via ABC system, encoded by ZS_bin_21_GM000220 or (ZS_bin_21_GM000220 and ZS_bin_21_GM000498). Rhea 32779, 32780; MetaNetX MNXR96862.
- ATP [cytosol] + Copper [extracellular space] + H2O [cytosol] -> ADP [cytosol] + Copper [cytosol] + H+ [cytosol] + Phosphate [cytosol]. Copper transport via ABC system (EC 3.6.3.4), encoded by ZS_bin_21_GM000346. Rhea 10376, 10377; MetaNetX MNXR96952.
- ATP [cytosol] + Copper [cytosol] + H2O [cytosol] -> ADP [cytosol] + Copper [extracellular space] + H+ [cytosol] + Phosphate [cytosol]. Copper export via ATPase (EC 3.6.3.4), encoded by ZS_bin_21_GM000150. Rhea 10376, 10377; MetaNetX MNXR96950.
- ATP [cytosol] + H2O [cytosol] + D-Ribose [extracellular space] -> ADP [cytosol] + H+ [cytosol] + Phosphate [cytosol] + D-Ribose [cytosol]. D-ribose transport via ABC system (EC 3.6.3.17), encoded by ZS_bin_21_GM000034 or ZS_bin_21_GM000410 or ZS_bin_21_GM000954 or (ZS_bin_21_GM000062 and ZS_bin_21_GM000410). Rhea 29903, 29904; MetaNetX MNXR104034.
- ATP [cytosol] + H2O [cytosol] + D-Ribose [cytosol] -> ADP [cytosol] + H+ [cytosol] + Phosphate [cytosol] + D-Ribose [extracellular space]. D ribose transport out via ABC system, encoded by ZS_bin_21_GM000954. Rhea 29903, 29904; MetaNetX MNXR104035.

Genes: ZS_bin_21_GM000399, ZS_bin_21_GM000456, ZS_bin_21_GM000483, ZS_bin_21_GM000484, ZS_bin_21_GM000567, ZS_bin_21_GM000074, ZS_bin_21_GM000075, ZS_bin_21_GM000607, ZS_bin_21_GM000034, ZS_bin_21_GM000062, ZS_bin_21_GM000774, ZS_bin_21_GM000150, ZS_bin_21_GM000554, ZS_bin_21_GM000220, ZS_bin_21_GM000498, ZS_bin_21_GM000323, ZS_bin_21_GM000346, ZS_bin_21_GM000518, ZS_bin_21_GM001108, ZS_bin_21_GM001010, ZS_bin_21_GM000361, ZS_bin_21_GM000410, ZS_bin_21_GM000568, ZS_bin_21_GM000055, ZS_bin_21_GM000517, ZS_bin_21_GM000730, ZS_bin_21_GM001058, ZS_bin_21_GM000407, ZS_bin_21_GM000408, ZS_bin_21_GM000158, ZS_bin_21_GM000172, ZS_bin_21_GM000915, ZS_bin_21_GM000018, ZS_bin_21_GM000315, ZS_bin_21_GM000316, ZS_bin_21_GM000317, ZS_bin_21_GM000856, ZS_bin_21_GM000857, ZS_bin_21_GM000858, ZS_bin_21_GM000859, ZS_bin_21_GM000860, ZS_bin_21_GM000298, ZS_bin_21_GM001051, ZS_bin_21_GM000954, ZS_bin_21_GM000381, ZS_bin_21_GM000382, ZS_bin_21_GM000383, ZS_bin_21_GM000731, ZS_bin_21_GM000732, ZS_bin_21_GM000733, ZS_bin_21_GM000519